Cell wall biosynthesis in Escherichia coli KTE204
Subsystem of AGORA2 Escherichia coli KTE204, a genome-scale metabolic model of Escherichia coli KTE204, version 2.01. It holds 39 reactions and 37 genes.

reaction | equation | compartment | EC | gene rule | PMID
CDPEAS: R07384 | CMP + 2 H+ + Plasmenylethanolamine <=> 1-Alkenyl-2-acylglycerol + CDP-ethanolamine(1-) | cytosol | - | WP_000964122.1 or A15I_RS00585 | -
ETHAAL: Ethanolamine ammonia-lyase | Ethanolamine => Acetaldehyde + Ammonium | cytosol | 4.3.1.7 | (A15I_RS12775 or WP_000769961.1) or (WP_000372321.1 or A15I_RS12780) or (WP_000423742.1 or A15I_RS18820) | -
ETHAP: Ethanolamine phosphorylase | Ethanolamine + phosphate => (2-Aminoethyl)phosphonate + Hydrogen peroxide | cytosol | 4.99.1.- | A15I_RS06745 | -
G1PACT: glucosamine-1-phosphate N-acetyltransferase | Acetyl-CoA + D-Glucosamine 1-phosphate => N-Acetyl-D-glucosamine 1-phosphate + CoA + H+ | cytosol | 2.3.1.157 | 1181750.3.4086_5_4.peg | -
GLNSP1: glutamine synthetase (uaaAgld) | ATP + Ammonium + Undecaprenyl-diphospho-N-acetylmuramoyl-(N-acetylglucosamine)-L-alanyl-D-glutamyl-L-lysyl-D-alanyl-D-alanine => ADP + H+ + phosphate + Undecaprenyl-diphospho-N-acetylmuramoyl-(N-acetylglucosamine)-L-alanyl-D-glutaminyl-L-lysyl-D-alanyl-D-alanine | cytosol | 6.3.1.2 | A15I_RS04025 | -
HBCD: 3-hydroxybutyryl-CoA dehydrogenase | 3-hydroxyadipyl-CoA + NAD+ => 2 H+ + NADH + 3-Oxoadipyl-CoA | cytosol | 1.1.1.157 | - | -
HDG3PACT: Hexadecanoyl(palmitoyl)-glycerol-3-phosphate O-acyltransferase | Glycerol 3-phosphate + fa6coa,Iso-C16:0 CoA Isohexadecanoyl-CoA <=> 1-hexadecanoyl-sn-glycerol 3-phosphate + CoA | cytosol | - | (A15I_RS02950 or WP_001272796.1) or (A15I_RS08145 and A15I_RS19340) | -
PGAMT: phosphoglucosamine mutase | D-Glucosamine 1-phosphate <=> D-Glucosamine 6-phosphate | cytosol | 5.4.2.10 | 1181750.3.3491_3.peg | -
SGAT: Stearoyl-glycerol-3-phosphate O-acyltransferase | Glycerol 3-phosphate + Stearoyl-CoA (n-C18:0CoA) => 1-octadecanoyl-sn-glycerol 3-phosphate + CoA | cytosol | - | (A15I_RS02950 or WP_001272796.1) or (A15I_RS19340 and A15I_RS08145) | -
TDG3PACT: Tetradecanoyl-CoA(myristoyl)-glycerol-3-phosphate O-acyltransferase | Glycerol 3-phosphate + Tetradecanoyl-CoA (n-C14:0CoA) <=> 1-tetradecanoyl-sn-glycerol 3-phosphate + CoA | cytosol | - | (A15I_RS02950 or WP_001272796.1) or (A15I_RS19340 and A15I_RS08145) | -
TDPAGTA: dTDP-4-amino-4,6-dideoxy-D-glucose transaminase | dTDP-4-dehydro-6-deoxy-alpha-D-glucose(2-) + L-glutamate => 2-Oxoglutarate + dTDP-4-amino-4,6-dideoxy-D-galactose | cytosol | 2.6.1.59 | A15I_RS04400 | -
TDPADGAT: dTDP-4-amino-4,6-dideoxy-D-glucose acetyltransferase | Acetyl-CoA + dTDP-4-amino-4,6-dideoxy-D-galactose => CoA + dTDP-4-acetamido-4,6-dideoxy-D-galactose + H+ | cytosol | 2.3.1.210 | A15I_RS04405 | -
TDPDRE: DTDP-4-Dehydrorhamnose 3, 5-Epimerase | dTDP-4-dehydro-6-deoxy-alpha-D-glucose(2-) => dTDP-4-dehydro-6-deoxy-L-mannose(2-) | cytosol | 5.1.3.13 | - | -
TECA5S140: myristoyl-lipoteichoic acid synthesis (n=24), linked, N-acetylglucosamine substituted | Myristoyllipoteichoic acid (n=24), linked, unsubstituted + 24 UDP-N-acetyl-alpha-D-glucosamine(2-) <=> 24 H+ + Myristoyllipoteichoic acid (n=24), linked, N-acetyl-D-glucosamine + 24 UDP | cytosol | 2.7.8.- | A15I_RS04435 | -
TECA5S160: palmitoyl-lipoteichoic acid synthesis (n=24), linked, N-acetylglucosamine substituted | Palmitoyllipoteichoic acid (n=24), linked, unsubstituted + 24 UDP-N-acetyl-alpha-D-glucosamine(2-) <=> 24 H+ + Palmitoyllipoteichoic acid (n=24), linked, N-acetyl-D-glucosamine + 24 UDP | cytosol | 2.7.8.- | A15I_RS04435 | -
TECA5S180: stearoyl-lipoteichoic acid synthesis (n=24), linked, N-acetylglucosamine substituted | Stearoyllipoteichoic acid (n=24), linked, unsubstituted + 24 UDP-N-acetyl-alpha-D-glucosamine(2-) <=> 24 H+ + Stearoyllipoteichoic acid (n=24), linked, N-acetyl-D-glucosamine + 24 UDP | cytosol | 2.7.8.- | A15I_RS04435 | -
TECA5SAI15: anteisopentadecanoyl-lipoteichoic acid synthesis (n=24), linked, N-acetylglucosamine substituted | Anteisopentadecanoyllipoteichoic acid (n=24), linked, unsubstituted + 24 UDP-N-acetyl-alpha-D-glucosamine(2-) <=> Anteisopentadecanoyllipoteichoic acid (n=24), linked, N-acetyl-D-glucosamine + 24 H+ + 24 UDP | cytosol | 2.7.8.- | A15I_RS04435 | -
TECA5SAI17: anteisoheptadecanoyl-lipoteichoic acid synthesis (n=24), linked, N-acetylglucosamine substituted | Anteisoheptadecanoyllipoteichoic acid (n=24), linked, unsubstituted + 24 UDP-N-acetyl-alpha-D-glucosamine(2-) <=> Anteisoheptadecanoyllipoteichoic acid (n=24), linked, N-acetyl-D-glucosamine + 24 H+ + 24 UDP | cytosol | 2.7.8.- | A15I_RS04435 | -
TECA5SI14: isotetradecanoyl-lipoteichoic acid synthesis (n=24), linked, N-acetylglucosamine substituted | Isotetradecanoyllipoteichoic acid (n=24), linked, unsubstituted + 24 UDP-N-acetyl-alpha-D-glucosamine(2-) <=> 24 H+ + Isotetradecanoyllipoteichoic acid (n=24), linked, N-acetyl-D-glucosamine + 24 UDP | cytosol | 2.7.8.- | A15I_RS04435 | -
TECA5SI15: isopentadecanoyl-lipoteichoic acid synthesis (n=24), linked, N-acetylglucosamine substituted | Isopentadecanoyllipoteichoic acid (n=24), linked, unsubstituted + 24 UDP-N-acetyl-alpha-D-glucosamine(2-) <=> 24 H+ + Isopentadecanoyllipoteichoic acid (n=24), linked, N-acetyl-D-glucosamine + 24 UDP | cytosol | 2.7.8.- | A15I_RS04435 | -
TECA5SI16: isohexadecanoyl-lipoteichoic acid synthesis (n=24), linked, N-acetylglucosamine substituted | Isohexadecanoyllipoteichoic acid (n=24), linked, unsubstituted + 24 UDP-N-acetyl-alpha-D-glucosamine(2-) <=> 24 H+ + Isohexadecanoyllipoteichoic acid (n=24), linked, N-acetyl-D-glucosamine + 24 UDP | cytosol | 2.7.8.- | A15I_RS04435 | -
TECA5SI17: isoheptadecanoyl-lipoteichoic acid synthesis (n=24), linked, N-acetylglucosamine substituted | Isoheptadecanoyllipoteichoic acid (n=24), linked, unsubstituted + 24 UDP-N-acetyl-alpha-D-glucosamine(2-) <=> 24 H+ + Isoheptadecanoyllipoteichoic acid (n=24), linked, N-acetyl-D-glucosamine + 24 UDP | cytosol | 2.7.8.- | A15I_RS04435 | -
UAPGR: UDP-N-acetylenolpyruvoylglucosamine reductase | H+ + NADPH + UDP-N-acetyl-3-O-(1-carboxyvinyl)-D-glucosamine => NADP+ + UDP-N-acetylmuramate | cytosol | 1.1.1.158 | A15I_RS03310 or WP_001016652.1 | -
UAMAS: UDP-N-acetylmuramoyl-L-alanine synthetase | L-alanine + ATP + UDP-N-acetylmuramate => ADP + H+ + phosphate + UDP-N-acetylmuramoyl-L-alanine | cytosol | 6.3.2.8 | A15I_RS00565 or (WP_000044833.1 or WP_000919226.1) | -
UAMAGS: UDP-N-acetylmuramoyl-L-alanyl-D-glutamate synthetase | ATP + D-Glutamate + UDP-N-acetylmuramoyl-L-alanine => ADP + H+ + phosphate + UDP-N-acetylmuramoyl-L-alanyl-D-glutamate | cytosol | 6.3.2.9 | A15I_RS00580 | -
AMAGLL: UDP-N-acetylmuramoyl-L-alanyl-D-glutamate:L-lysine ligase | ATP + L-lysine + UDP-N-acetylmuramoyl-L-alanyl-D-glutamate <=> ADP + H+ + phosphate + UDP-N-acetylmuramoyl-L-alanyl-alpha-D-glutamyl-L-lysine | cytosol | - | WP_000192751.1 or A15I_RS10455 | -
UAAGDS: UDP-N-acetylmuramoyl-L-alanyl-D-glutamyl-meso-2,6-diaminopimelate synthetase | meso-2,6-Diaminoheptanedioate + ATP + UDP-N-acetylmuramoyl-L-alanyl-D-glutamate => ADP + H+ + phosphate + UDP-N-acetylmuramoyl-L-alanyl-D-gamma-glutamyl-meso-2,6-diaminopimelate | cytosol | 6.3.2.13 | A15I_RS00595 | -
UGMDDS: UDP-N-acetylmuramoyl-L-alanyl-D-glutamyl-meso-2,6-diaminopimeloyl-D-alanyl-D-alanine synthetase | D-Alanyl-D-alanine + ATP + UDP-N-acetylmuramoyl-L-alanyl-D-gamma-glutamyl-meso-2,6-diaminopimelate => ADP + H+ + phosphate + UDP-N-acetylmuramoyl-L-alanyl-D-glutamyl-meso-2,6-diaminopimeloyl-D-alanyl-D-alanine | cytosol | 6.3.2.15 | - | -
PAPPT3: phospho-N-acetylmuramoyl-pentapeptide-transferase (meso-2,6-diaminopimelate) | Undecaprenyl phosphate + UDP-N-acetylmuramoyl-L-alanyl-D-glutamyl-meso-2,6-diaminopimeloyl-D-alanyl-D-alanine => Undecaprenyl-diphospho-N-acetylmuramoyl-L-alanyl-D-glutamyl-meso-2,6-diaminopimeloyl-D-alanyl-D-alanine + UMP | cytosol | 2.7.8.13 | A15I_RS00585 or WP_000964122.1 | -
UAGPT3: UDP-N-acetylglucosamine-N-acetylmuramyl-(pentapeptide)pyrophosphoryl-undecaprenol N-acetylglucosamine transferase | UDP-N-acetyl-alpha-D-glucosamine(2-) + Undecaprenyl-diphospho-N-acetylmuramoyl-L-alanyl-D-glutamyl-meso-2,6-diaminopimeloyl-D-alanyl-D-alanine => H+ + Undecaprenyl-diphospho-N-acetylmuramoyl-(N-acetylglucosamine)-L-ala-D-glu-meso-2,6-diaminopimeloyl-D-ala-D-ala + UDP | cytosol | 2.4.1.227 | WP_000016559.1 or A15I_RS00570 | -
GLNSP3: glutamine synthetase (uaagmda) | ATP + Ammonium + Undecaprenyl-diphospho-N-acetylmuramoyl-(N-acetylglucosamine)-L-ala-D-glu-meso-2,6-diaminopimeloyl-D-ala-D-ala => ADP + H+ + phosphate + Undecaprenyl-diphospho-N-acetylmuramoyl-(N-acetylglucosamine)-L-alanyl-D-glutaminyl-meso-2,6-diaminopimeloyl-D-alanyl-D-alanine | cytosol | 6.3.1.2 | A15I_RS04025 | -
PEPGLY: Peptidoglycan subunit synthesis | Peptidoglycan polymer (n-1 subunits) + H+ + Undecaprenyl-diphospho-N-acetylmuramoyl-(N-acetylglucosamine)-L-ala-D-glu-meso-2,6-diaminopimeloyl-D-ala-D-ala => Peptidoglycan polymer (n subunits) + CO2 + Undecaprenyl diphosphate | cytosol | - | A15I_RS00285 or A15I_RS06635 | -
UDCPDP: undecaprenyl-diphosphatase | H2O + Undecaprenyl diphosphate => H+ + phosphate + Undecaprenyl phosphate | cytosol | 3.6.1.27 | A15I_RS08155 or WP_001309379.1 or WP_001305111.1 | -
ACGAMT: UDP-N-acetylglucosamine:undecaprenylphosphate N-acetylglucosamine -1-phosphate transferase | UDP-N-acetyl-alpha-D-glucosamine(2-) + Undecaprenyl phosphate => UMP + Undecaprenyl diphospho N-acetyl-glucosamine | cytosol | 2.7.8.33 | A15I_RS04435 | -
PAPPT2: phospho-N-acetylmuramoyl-pentapeptide-transferase (gamma-glutamate) | UDP-N-acetylmuramoyl-L-alanyl-gamma-D-glutamyl-L-lysyl-D-alanyl-D-alanine + Undecaprenyl phosphate => Undecaprenyl-diphospho-N-acetylmuramoyl-L-alanyl-gamma-D-glutamyl-L-lysyl-D-alanyl-D-alanine + UMP | cytosol | 2.7.8.13 | A15I_RS00585 or WP_000964122.1 | -
UAGPT2: UDP-N-acetylglucosamine-N-acetylmuramyl-(pentapeptide)pyrophosphoryl-undecaprenol N-acetylglucosamine transferase | Undecaprenyl-diphospho-N-acetylmuramoyl-L-alanyl-gamma-D-glutamyl-L-lysyl-D-alanyl-D-alanine + UDP-N-acetyl-alpha-D-glucosamine(2-) => H+ + Undecaprenyl-diphospho-N-acetylmuramoyl-(N-acetylglucosamine)-L-alanyl-gamma-D-glutamyl-L-lysyl-D-alanyl-D-alanine + UDP | cytosol | 2.4.1.227 | A15I_RS00570 or WP_000016559.1 | -
GLNSP2: glutamine synthetase (uaaGgla) | ATP + Ammonium + Undecaprenyl-diphospho-N-acetylmuramoyl-(N-acetylglucosamine)-L-alanyl-gamma-D-glutamyl-L-lysyl-D-alanyl-D-alanine => ADP + H+ + phosphate + Undecaprenyl-diphospho-N-acetylmuramoyl-(N-acetylglucosamine)-L-alanyl-D-isoglutaminyl-L-lysyl-D-alanyl-D-alanine | cytosol | 6.3.1.2 | A15I_RS04025 | -
UDCPDPS: Undecaprenyl diphosphate synthase | Farnesyl diphosphate + 8 Isopentenyl diphosphate => 8 Diphosphate + Undecaprenyl diphosphate | cytosol | 2.5.1.31 | A15I_RS00170 | -
URFGTT | 2-Octaprenyl-6-methoxy-1,4-benzoquinone + S-Adenosyl-L-methionine => 2-Octaprenyl-3-methyl-6-methoxy-1,4-benzoquinone + S-Adenosyl-L-homocysteine + H+ | cytosol | 2.1.1.- | 1181750.3.4180_13.peg | -

Genes: A15I_RS04435, WP_000192751.1, A15I_RS10455, WP_000964122.1, A15I_RS00585, A15I_RS12775, WP_000769961.1, WP_000372321.1, A15I_RS12780, WP_000423742.1, A15I_RS18820, A15I_RS06745, 1181750.3.4086_5_4.peg, A15I_RS04025, A15I_RS02950, WP_001272796.1, A15I_RS08145, A15I_RS19340, A15I_RS00285, A15I_RS06635, 1181750.3.3491_3.peg, A15I_RS04405, A15I_RS04400, A15I_RS00595, A15I_RS00570, WP_000016559.1, A15I_RS00580, A15I_RS00565, WP_000044833.1, WP_000919226.1, A15I_RS03310, WP_001016652.1, A15I_RS08155, WP_001309379.1, WP_001305111.1, A15I_RS00170, 1181750.3.4180_13.peg